Cardiolipin Biosynthesis CL(14:0/i-14:0/18:0/23:0) (SMP0203023, PW204716)

Organism: Homo sapiens
Category: Metabolic

Summary:
Cardiolipin (CL) is an important component of the inner mitochondrial membrane where it constitutes about 20% of the total lipid composition. It is essential for the optimal function of numerous enzymes that are involved in mitochondrial energy metabolism (Wikipedia). Cardiolipin biosynthesis occurs mainly in the mitochondria, but there also exists an alternative synthesis route for CDP-diacylglycerol that takes place in the endoplasmic reticulum. This second route may supplement this pathway. All membrane-localized enzymes are coloured dark green in the image. First, dihydroxyacetone phosphate (or glycerone phosphate) from glycolysis is used by the cytosolic enzyme glycerol-3-phosphate dehydrogenase [NAD(+)] to synthesize sn-glycerol 3-phosphate. Second, the mitochondrial outer membrane enzyme glycerol-3-phosphate acyltransferase esterifies an acyl-group to the sn-1 position of sn-glycerol 3-phosphate to form 1-acyl-sn-glycerol 3-phosphate (lysophosphatidic acid or LPA). Third, the enzyme 1-acyl-sn-glycerol-3-phosphate acyltransferase converts LPA into phosphatidic acid (PA or 1,2-diacyl-sn-glycerol 3-phosphate) by esterifying an acyl-group to the sn-2 position of the glycerol backbone. PA is then transferred to the inner mitochondrial membrane to continue cardiolipin synthesis. Fourth, magnesium-dependent phosphatidate cytidylyltransferase catalyzes the conversion of PA into CDP-diacylglycerol. Fifth, CDP-diacylglycerol--glycerol-3-phosphate 3-phosphatidyltransferase synthesizes phosphatidylglycerophosphate (PGP). Sixth, phosphatidylglycerophosphatase and protein-tyrosine phosphatase dephosphorylates PGP to form phosphatidylglycerol (PG). Last, cardiolipin synthase catalyzes the synthesis of cardiolipin by transferring a phosphatidyl group from a second CDP-diacylglycerol to PG. It requires a divalent metal cation cofactor.

References:
PMID 16678169, PMID 21173190, PMID 22409430, PMID 18238778, PMID 16460752, PMID 24549054, PMID 7772607, PMID 14702039, PMID 17974005